Methane metabolism in an organism or community that the file does not name
Subsystem of 1121308.8.PATRIC.KEGGprot.bhi (csbl/cdifficile_diet_interactions), a genome-scale metabolic model of an organism or community that the file does not name. It holds 15 reactions and 28 genes.
The model file names no subsystems; reactions are grouped by the subsystem or pathway that their identifiers have in BiGG, VMH, KEGG or MetaCyc, so a group may be only a fragment of its pathway.
The model names genes by KEGG entries, such as cdc:CD196_0388. These are probably homologs, not this organism's own genes.

1. Fructose-Bisphosphate Aldolase, Putative (rxn31335_c), EC 4.1.2.13
   Glycerone-phosphate + Glyceraldehyde3-phosphate <=> D-fructose-1,6-bisphosphate  (cytosol)
   Genes: cdc:CD196_0388 or cdc:CD196_2932

2. Phosphofructokinase (rxn34257_c), EC 2.7.1.11
   ATP + D-fructose-6-phosphate <=> ADP + H+ + D-fructose-1,6-bisphosphate  (cytosol)
   Genes: cdf:CD630_33950 or cdf:CD630_31100 or pdc:CDIF630_03359

3. Fructose-1,6-Bisphosphatase, Putative / D-Fructose-1,6-Bisphosphate 1-Phosphohydrolase, Putative / Fbpase, Putative (rxn31218_c), EC 3.1.3.11
   H2O + D-fructose-1,6-bisphosphate <=> Phosphate + D-fructose-6-phosphate  (cytosol)
   Genes: cdf:CD630_11910

4. D-Arabino-Hex-3-Ulose-6-Phosphate Isomerase (rxn03644_c), EC 5.3.1.27
   D-arabino-6-Phospho-hex-3-ulose <=> D-fructose-6-phosphate  (cytosol)
   Genes: mfv:Mfer_1158 or ast:Asulf_00165

5. (2S)-Lactyl-2-Diphospho-5'-Guanosine:7,8-Didemethyl-8-Hydroxy-5-Deazariboflavin Lactylphosphotransferase (rxn16235_c), EC 2.7.8.28
   7,8-didemethyl-8-hydroxy-5-deazariboflavin + lactyl-(2)-diphospho-(5')-guanosine => 10-[(2S,3S,4R)-5-{[(1S)-1-carboxylatoethyl phosphonato]oxy}-2,3,4-trihydroxypentyl]-8-hydroxy- 2,4-dioxo-2H,3H,4H,10H-pyrimido[4,5-b]quinolin-3-ide + H+ + GMP  (cytosol)
   Genes: mfv:Mfer_0319

6. L-glutamate:coenzyme F420-0 ligase (GDP-forming) (rxn16236_c), EC 6.3.2.31
   10-[(2S,3S,4R)-5-{[(1S)-1-carboxylatoethyl phosphonato]oxy}-2,3,4-trihydroxypentyl]-8-hydroxy- 2,4-dioxo-2H,3H,4H,10H-pyrimido[4,5-b]quinolin-3-ide + L-Glutamate + GTP => Coenzyme F420-1 + Phosphate + GDP + H+  (cytosol)
   Genes: mst:Msp_1402 or rxy:Rxyl_0973 or kbs:EPA93_18905

7. L-glutamate:coenzyme F420-1 ligase (GDP-forming) (rxn16237_c), EC 6.3.2.34
   Coenzyme F420-1 + L-Glutamate + GTP => Coenzyme F420 + Phosphate + GDP + H+  (cytosol)
   Genes: mst:Msp_1402 or rxy:Rxyl_0973 or kbs:EPA93_18905

8. Coenzyme B:coenzyme M:methanophenazine oxidoreductase (rxn03126_c), EC 1.8.98.1
   CoM-S-S-CoB + Dihydromethanophenazine <=> HTP + Methanophenazine + CoM  (cytosol)
   Genes: mhaz:BHR79_08975

9. dimethylamine:5-hydroxybenzimidazolylcobamide Co-methyltransferase (rxn16845_c), EC 2.1.1.249
   (CH3)2NH + CoM <=> Methanamine + Methyl CoM  (cytosol)
   Genes: psor:RSJ16_09065

10. Methylamine:L-glutamate N-methyltransferase (rxn01160_c), EC 2.1.1.21
   L-Glutamate + Methanamine <=> N-Methyl-L-glutamate + NH3  (cytosol)
   Genes: pdc:CDIF630_00947

11. carbon-monoxide,water:ferredoxin oxidoreductase (rxn33380_c), EC 1.2.7.4
   CO2 + 3 H+ + Reducedferredoxin <=> H2O + CO + Oxidizedferredoxin  (cytosol)
   Genes: cdc:CD196_0661 or cdf:CD630_01750 or tfr:BR63_06570 or dhy:DESAM_22496 or cdf:CD630_01740

12. Carbon Monoxide Dehydrogenase/Acetyl-Coa Synthase (Codh/Acs) (rxn15962_c), EC 1.2.7.4, 1.2.99.2, 2.1.1.-
   5-Methyl-H4MPT + CoA + CO => H4MPT + Acetyl-CoA + H+  (cytosol)
   Genes: cdf:CD630_07260 or cdf:CD630_07250

13. 5,10-methylenetetrahydromethanopterin:glycine hydroxymethyltransferase (rxn15964_c), EC 2.1.2.-, 2.1.2.1
   L-Serine + H4MPT <=> 5,10-Methylenetetrahydromethanopterin + H2O + Glycine  (cytosol)
   Genes: cdf:CD630_27260 or cdf:CD630_28340

14. rxn07849 (rxn07849_c), EC 1.2.99.5
   Formylmethanofuran + H2O <=> Methanofuran + Formate  (cytosol)
   Genes: dth:DICTH_1969 or pdc:CDIF630_00293 or dfl:DFE_1350

15. Formate dehydrogenase (NADP+) (rxn33750_c), EC 1.17.1.10, 1.2.1.43
   NADP + Formate => NADPH + CO2  (cytosol)
   Genes: psel:GM415_12865